Pathway: Biosynthesis of cofactors - Halobacillus salinarum
KEGG pathway hsan01240
Organism: Halobacillus salinarum (Prokaryotes > Bacteria > Bacilli > Halobacillus)
Genes are placed on KEGG's reference pathway by orthology. The organism may not use every step.
Only part of this genome's gene assignments is listed here.
Class: Pathway map

[Riboflavin biosynthesis, plants and bacteria, GTP => riboflavin/FMN/FAD (module M00125, complete in this genome)]
1. GTP => 2,5-Diamino-6-(5-phospho-D-ribosylamino)pyrimidin-4(3H)-one. GTP + 4 H2O <=> Formate + 2,5-Diamino-6-(5-phospho-D-ribosylamino)pyrimidin-4(3H)-one + 2 Orthophosphate (R00425, EC 3.5.4.25). Catalysed by 3,4-dihydroxy 2-butanone 4-phosphate synthase / GTP cyclohydrolase II: MUN89_04780.
2. 2,5-Diamino-6-(5-phospho-D-ribosylamino)pyrimidin-4(3H)-one => 5-Amino-6-(5'-phosphoribosylamino)uracil. 2,5-Diamino-6-(5-phospho-D-ribosylamino)pyrimidin-4(3H)-one + H2O <=> 5-Amino-6-(5'-phosphoribosylamino)uracil + Ammonia (R03459, EC 3.5.4.26). Catalysed by diaminohydroxyphosphoribosylaminopyrimidine deaminase / 5-amino-6-(5-phosphoribosylamino)uracil reductase: ribD (MUN89_04770).
3. 5-Amino-6-(5'-phosphoribosylamino)uracil => 5-Amino-6-(5'-phospho-D-ribitylamino)uracil. 5-Amino-6-(5'-phospho-D-ribitylamino)uracil + NADP+ <=> 5-Amino-6-(5'-phosphoribosylamino)uracil + NADPH + H+ (R03458, EC 1.1.1.193). Catalysed by diaminohydroxyphosphoribosylaminopyrimidine deaminase / 5-amino-6-(5-phosphoribosylamino)uracil reductase: ribD.
4. 5-Amino-6-(5'-phospho-D-ribitylamino)uracil => 5-Amino-6-(1-D-ribitylamino)uracil. 5-Amino-6-(5'-phospho-D-ribitylamino)uracil + H2O <=> 5-Amino-6-(1-D-ribitylamino)uracil + Orthophosphate (R07280, EC 3.1.3.104). Catalysed by 5-amino-6-(5-phospho-D-ribitylamino)uracil phosphatase: MUN89_03760.
5. New starting compound: D-Ribulose 5-phosphate => L-3,4-Dihydroxybutan-2-one 4-phosphate. D-Ribulose 5-phosphate <=> L-3,4-Dihydroxybutan-2-one 4-phosphate + Formate (R07281, EC 4.1.99.12). Catalysed by 3,4-dihydroxy 2-butanone 4-phosphate synthase / GTP cyclohydrolase II: MUN89_04780.
6. 5-Amino-6-(1-D-ribitylamino)uracil + L-3,4-Dihydroxybutan-2-one 4-phosphate => 6,7-Dimethyl-8-(D-ribityl)lumazine. 5-Amino-6-(1-D-ribitylamino)uracil + L-3,4-Dihydroxybutan-2-one 4-phosphate <=> 6,7-Dimethyl-8-(D-ribityl)lumazine + 2 H2O + Orthophosphate (R04457, EC 2.5.1.78). Catalysed by 6,7-dimethyl-8-ribityllumazine synthase: ribE (MUN89_04785).
7. 6,7-Dimethyl-8-(D-ribityl)lumazine => Riboflavin. 2 6,7-Dimethyl-8-(D-ribityl)lumazine <=> Riboflavin + 5-Amino-6-(1-D-ribitylamino)uracil (R00066, EC 2.5.1.9). Catalysed by riboflavin synthase: ribE (MUN89_04775).
8. Riboflavin => FMN. ATP + Riboflavin <=> ADP + FMN (R00549, EC 2.7.1.26). Catalysed by riboflavin kinase / FMN adenylyltransferase: MUN89_00555, ribF (MUN89_13760).
9. FMN => FAD. ATP + FMN <=> Diphosphate + FAD (R00161, EC 2.7.7.2). Catalysed by riboflavin kinase / FMN adenylyltransferase: MUN89_00555, ribF.

[Heme biosynthesis, bacteria, glutamyl-tRNA => coproporphyrin III => heme (module M00926, complete in this genome)]
1. L-Glutamyl-tRNA(Glu) => (S)-4-Amino-5-oxopentanoate. L-Glutamyl-tRNA(Glu) + NADPH + H+ <=> (S)-4-Amino-5-oxopentanoate + tRNA(Glu) + NADP+ (R04109, EC 1.2.1.70). Catalysed by glutamyl-tRNA reductase: hemA (MUN89_10160).
2. (S)-4-Amino-5-oxopentanoate => 5-Aminolevulinate. 5-Aminolevulinate <=> (S)-4-Amino-5-oxopentanoate (R02272, EC 5.4.3.8). Catalysed by glutamate-1-semialdehyde 2,1-aminomutase: hemL (MUN89_10185), MUN89_12935, MUN89_17440.
3. 5-Aminolevulinate => Porphobilinogen. 2 5-Aminolevulinate <=> Porphobilinogen + 2 H2O (R00036, EC 4.2.1.24). Catalysed by porphobilinogen synthase: hemB (MUN89_10180).
4. Porphobilinogen => Hydroxymethylbilane. 4 Porphobilinogen + H2O <=> Hydroxymethylbilane + 4 Ammonia (R00084, EC 2.5.1.61). Catalysed by hydroxymethylbilane synthase: hemC (MUN89_10170).
5. Hydroxymethylbilane => Uroporphyrinogen III. Hydroxymethylbilane <=> Uroporphyrinogen III + H2O (R03165, EC 4.2.1.75). Catalysed by uroporphyrinogen-III synthase: MUN89_10175, MUN89_21480.
6. Uroporphyrinogen III => Coproporphyrinogen III. Uroporphyrinogen III <=> Coproporphyrinogen III + 4 CO2 (R03197, EC 4.1.1.37). Catalysed by uroporphyrinogen decarboxylase: hemE (MUN89_16465).
7. Coproporphyrinogen III => Coproporphyrin III. Coproporphyrinogen III + 3 Oxygen <=> Coproporphyrin III + 3 Hydrogen peroxide (R04178, EC 1.3.3.15). Catalysed by protoporphyrinogen/coproporphyrinogen III oxidase: hemY (MUN89_16455).
8. Coproporphyrin III => Fe-coproporphyrin III. Fe-coproporphyrin III + 2 H+ <=> Coproporphyrin III + Fe2+ (R11329, EC 4.99.1.9). Catalysed by protoporphyrin/coproporphyrin ferrochelatase: hemH (MUN89_16460).
9. Fe-coproporphyrin III => Heme. Fe-coproporphyrin III + 2 Hydrogen peroxide <=> Heme + 2 CO2 + 4 H2O (R11522, EC 1.3.98.5). Catalysed by hydrogen peroxide-dependent heme synthase: MUN89_04910.

[Siroheme biosynthesis, glutamyl-tRNA => siroheme (module M00846, complete in this genome)]
1. L-Glutamyl-tRNA(Glu) => (S)-4-Amino-5-oxopentanoate. Reaction R04109 (hemA), as in step 1 of module M00926.
2. (S)-4-Amino-5-oxopentanoate => 5-Aminolevulinate. Reaction R02272 (hemL, MUN89_12935, MUN89_17440), as in step 2 of module M00926.
3. 5-Aminolevulinate => Porphobilinogen. Reaction R00036 (hemB), as in step 3 of module M00926.
4. Porphobilinogen => Hydroxymethylbilane. Reaction R00084 (hemC), as in step 4 of module M00926.
5. Hydroxymethylbilane => Uroporphyrinogen III. Reaction R03165 (MUN89_10175, MUN89_21480), as in step 5 of module M00926.
6. Uroporphyrinogen III => Precorrin 2. 2 S-Adenosyl-L-methionine + Uroporphyrinogen III <=> 2 S-Adenosyl-L-homocysteine + Precorrin 2 (R03194, EC 2.1.1.107). Catalysed by uroporphyrin-III C-methyltransferase: cobA (MUN89_21495).
7. Precorrin 2 => Sirohydrochlorin. Precorrin 2 + NAD+ <=> Sirohydrochlorin + NADH + H+ (R03947, EC 1.3.1.76). Catalysed by precorrin-2 dehydrogenase: MUN89_21485.
8. Sirohydrochlorin => Siroheme. Siroheme + 2 H+ <=> Fe2+ + Sirohydrochlorin (R02864, EC 4.99.1.4). Catalysed by sirohydrochlorin ferrochelatase: MUN89_21490.

[Tetrahydrofolate biosynthesis, GTP => THF (module M00126, complete in this genome)]
1. GTP => Formamidopyrimidine nucleoside triphosphate. GTP + H2O <=> Formamidopyrimidine nucleoside triphosphate (R00428, EC 3.5.4.16). Catalysed by GTP cyclohydrolase IB: folE2 (MUN89_13400).
2. Formamidopyrimidine nucleoside triphosphate => 2,5-Diaminopyrimidine nucleoside triphosphate. Formamidopyrimidine nucleoside triphosphate + H2O <=> 2,5-Diaminopyrimidine nucleoside triphosphate + Formate (R05046, EC 3.5.4.16). Catalysed by GTP cyclohydrolase IB: folE2.
3. 2,5-Diaminopyrimidine nucleoside triphosphate <=> 2,5-Diamino-6-(5'-triphosphoryl-3',4'-trihydroxy-2'-oxopentyl)-amino-4-oxopyrimidine (R05048, EC 3.5.4.16). Catalysed by GTP cyclohydrolase IB: folE2.
4. 2,5-Diamino-6-(5'-triphosphoryl-3',4'-trihydroxy-2'-oxopentyl)-amino-4-oxopyrimidine => 7,8-Dihydroneopterin 3'-triphosphate. 7,8-Dihydroneopterin 3'-triphosphate + H2O <=> 2,5-Diamino-6-(5'-triphosphoryl-3',4'-trihydroxy-2'-oxopentyl)-amino-4-oxopyrimidine (R04639, EC 3.5.4.16). Catalysed by GTP cyclohydrolase IB: folE2.
5. 7,8-Dihydroneopterin 3'-triphosphate => Dihydroneopterin phosphate. Reaction R04638.
6. Dihydroneopterin phosphate => 7,8-Dihydroneopterin. Reaction R04621.
  Alternative to steps 5-6: 7,8-Dihydroneopterin 3'-triphosphate => 7,8-Dihydroneopterin. 7,8-Dihydroneopterin 3'-triphosphate + 3 H2O <=> 7,8-Dihydroneopterin + 3 Orthophosphate (R04620, EC 3.1.3.1). Catalysed by alkaline phosphatase: MUN89_11120; alkaline phosphatase D: MUN89_08505.
7. 7,8-Dihydroneopterin => 6-(Hydroxymethyl)-7,8-dihydropterin. 7,8-Dihydroneopterin <=> Glycolaldehyde + 6-(Hydroxymethyl)-7,8-dihydropterin (R03504, EC 4.1.2.25). Catalysed by 7,8-dihydroneopterin aldolase/epimerase/oxygenase: folB (MUN89_01395).
8. 6-(Hydroxymethyl)-7,8-dihydropterin => 6-Hydroxymethyl-7,8-dihydropterin diphosphate. ATP + 6-(Hydroxymethyl)-7,8-dihydropterin <=> AMP + 6-Hydroxymethyl-7,8-dihydropterin diphosphate (R03503, EC 2.7.6.3). Catalysed by 2-amino-4-hydroxy-6-hydroxymethyldihydropteridine diphosphokinase: folK (MUN89_01390).
9. From the product of step 7: 6-(Hydroxymethyl)-7,8-dihydropterin => Dihydropteroate. 6-(Hydroxymethyl)-7,8-dihydropterin + 4-Aminobenzoate <=> Dihydropteroate + H2O (R03066, EC 2.5.1.15). Catalysed by dihydropteroate synthase: folP (MUN89_01400).
10. From the product of step 8: 6-Hydroxymethyl-7,8-dihydropterin diphosphate => Dihydropteroate. 6-Hydroxymethyl-7,8-dihydropterin diphosphate + 4-Aminobenzoate <=> Diphosphate + Dihydropteroate (R03067, EC 2.5.1.15). Catalysed by dihydropteroate synthase: folP.
11. Dihydropteroate => Dihydrofolate. ATP + Dihydropteroate + L-Glutamate <=> ADP + Orthophosphate + Dihydrofolate (R02237, EC 6.3.2.12, 6.3.2.17). Catalysed by dihydrofolate synthase / folylpolyglutamate synthase: MUN89_10205.
12. Dihydrofolate <=> Tetrahydrofolate. Tetrahydrofolate + NAD+ <=> Dihydrofolate + NADH + H+ (R00936, EC 1.5.1.3). Catalysed by dihydrofolate reductase: MUN89_12430. Alternatively: Tetrahydrofolate + NADP+ <=> Dihydrofolate + NADPH + H+ (R00939, EC 1.5.1.3). Catalysed by dihydrofolate reductase: MUN89_12430.

[Pyrimidine ribonucleotide biosynthesis, UMP => UDP/UTP,CDP/CTP (module M00052, complete in this genome)]
1. UMP <=> UDP. ATP + UMP <=> ADP + UDP (R00158, EC 2.7.4.22). Catalysed by uridylate kinase: pyrH (MUN89_13840), pyrH (MUN89_16865).
2. UDP <=> UTP. ATP + UDP <=> ADP + UTP (R00156, EC 2.7.4.6). Catalysed by nucleoside-diphosphate kinase: ndk (MUN89_12090).
3. UTP => CTP. ATP + UTP + Ammonia <=> ADP + Orthophosphate + CTP (R00571, EC 6.3.4.2). Catalysed by CTP synthase: MUN89_05080. Alternatively: ATP + UTP + L-Glutamine + H2O <=> ADP + Orthophosphate + CTP + L-Glutamate (R00573, EC 6.3.4.2). Catalysed by CTP synthase: MUN89_05080.
4. CTP <=> CDP. ATP + CDP <=> ADP + CTP (R00570, EC 2.7.4.6). Catalysed by nucleoside-diphosphate kinase: ndk.

[Pantothenate biosynthesis, valine/L-aspartate => pantothenate (module M00119, complete in this genome)]
1. L-Valine <=> 3-Methyl-2-oxobutanoic acid. L-Valine + 2-Oxoglutarate <=> 3-Methyl-2-oxobutanoic acid + L-Glutamate (R01214, EC 2.6.1.42). Catalysed by branched-chain amino acid aminotransferase: MUN89_03150, MUN89_08360, ilvE (MUN89_15410).
2. 3-Methyl-2-oxobutanoic acid => 2-Dehydropantoate. 5,10-Methylenetetrahydrofolate + 3-Methyl-2-oxobutanoic acid + H2O <=> Tetrahydrofolate + 2-Dehydropantoate (R01226, EC 2.1.2.11). Catalysed by 3-methyl-2-oxobutanoate hydroxymethyltransferase: panB (MUN89_12215).
3. 2-Dehydropantoate => (R)-Pantoate. (R)-Pantoate + NADP+ <=> 2-Dehydropantoate + NADPH + H+ (R02472, EC 1.1.1.169). Catalysed by 2-dehydropantoate 2-reductase: MUN89_14500, MUN89_18580.
4. New starting compound: L-Aspartate => beta-Alanine. L-Aspartate <=> beta-Alanine + CO2 (R00489, EC 4.1.1.11). Catalysed by aspartate 1-decarboxylase: MUN89_12225.
5. (R)-Pantoate + beta-Alanine => Pantothenate. ATP + (R)-Pantoate + beta-Alanine <=> AMP + Diphosphate + Pantothenate (R02473, EC 6.3.2.1). Catalysed by pantoate--beta-alanine ligase: panC (MUN89_12220).

[Coenzyme A biosynthesis, pantothenate => CoA (module M00120, complete in this genome)]
1. Pantothenate => D-4'-Phosphopantothenate. ATP + Pantothenate <=> ADP + D-4'-Phosphopantothenate (R03018, EC 2.7.1.33). Catalysed by type III pantothenate kinase: MUN89_01415.
2. D-4'-Phosphopantothenate => (R)-4'-Phosphopantothenoyl-L-cysteine. CTP + D-4'-Phosphopantothenate + L-Cysteine <=> CMP + Diphosphate + (R)-4'-Phosphopantothenoyl-L-cysteine (R04231, EC 6.3.2.5). Catalysed by phosphopantothenoylcysteine decarboxylase / phosphopantothenate---cysteine ligase: coaBC (MUN89_14270).
3. (R)-4'-Phosphopantothenoyl-L-cysteine => Pantetheine 4'-phosphate. (R)-4'-Phosphopantothenoyl-L-cysteine <=> Pantetheine 4'-phosphate + CO2 (R03269, EC 4.1.1.36). Catalysed by phosphopantothenoylcysteine decarboxylase / phosphopantothenate---cysteine ligase: coaBC.
4. Pantetheine 4'-phosphate => Dephospho-CoA. ATP + Pantetheine 4'-phosphate <=> Diphosphate + Dephospho-CoA (R03035, EC 2.7.7.3). Catalysed by pantetheine-phosphate adenylyltransferase: coaD (MUN89_14550).
5. Dephospho-CoA => CoA. ATP + Dephospho-CoA <=> ADP + CoA (R00130, EC 2.7.1.24). Catalysed by dephospho-CoA kinase: coaE (MUN89_09825).

[C1-unit interconversion, prokaryotes (module M00140, complete in this genome)]
1. Tetrahydrofolate => 5,10-Methylenetetrahydrofolate. 5,10-Methylenetetrahydrofolate + Glycine + H2O <=> Tetrahydrofolate + L-Serine (R00945, EC 2.1.2.1). Catalysed by glycine hydroxymethyltransferase: MUN89_05210.
2. 5,10-Methylenetetrahydrofolate <=> 5,10-Methenyltetrahydrofolate. 5,10-Methylenetetrahydrofolate + NADP+ <=> 5,10-Methenyltetrahydrofolate + NADPH (R01220, EC 1.5.1.5). Catalysed by methylenetetrahydrofolate dehydrogenase (NADP+) / methenyltetrahydrofolate cyclohydrolase: MUN89_19025.
3. 5,10-Methenyltetrahydrofolate <=> 10-Formyltetrahydrofolate. 5,10-Methenyltetrahydrofolate + H2O <=> 10-Formyltetrahydrofolate + H+ (R01655, EC 3.5.4.9). Catalysed by methylenetetrahydrofolate dehydrogenase (NADP+) / methenyltetrahydrofolate cyclohydrolase: MUN89_19025.
4. 10-Formyltetrahydrofolate => Tetrahydrofolate. Tetrahydrofolate + Formate + ATP <=> ADP + Orthophosphate + 10-Formyltetrahydrofolate (R00943, EC 6.3.4.3). Catalysed by formate--tetrahydrofolate ligase: MUN89_12410.

[Lipoic acid biosynthesis, animals and bacteria, octanoyl-ACP => dihydrolipoyl-H => dihydrolipoyl-E2 (module M00883, complete in this genome)]
1. Octanoyl-[acp] => [Glycine cleavage system H]-N6-octanoyl-L-lysine. Octanoyl-[acp] + Glycine cleavage system H <=> [Glycine cleavage system H]-N6-octanoyl-L-lysine + Acyl-carrier protein (R12428, EC 2.3.1.181). Catalysed by lipoyl(octanoyl) transferase: MUN89_17170.
2. [Glycine cleavage system H]-N6-octanoyl-L-lysine => Dihydrolipoylprotein. [Glycine cleavage system H]-N6-octanoyl-L-lysine + [Fe-S] cluster scaffold protein carrying a [4Fe-4S]2+ cluster + 2 S-Adenosyl-L-methionine + 2 Reduced [2Fe-2S] ferredoxin + 8 H+ <=> Dihydrolipoylprotein + [Fe-S] cluster scaffold protein + 2 Hydrogen sulfide + 4 Fe2+ + 2 L-Methionine + 2 5'-Deoxyadenosine + 2 Oxidized [2Fe-2S] ferredoxin (R12424, EC 2.8.1.8). Catalysed by lipoyl synthase: lipA (MUN89_17175).
3. Dihydrolipoylprotein => Enzyme N6-(dihydrolipoyl)lysine. Dihydrolipoylprotein + Lipoyl-carrier protein E2 <=> Glycine cleavage system H + Enzyme N6-(dihydrolipoyl)lysine (R12432, EC 2.3.1.204). Catalysed by lipoyl-[GcvH]:protein N-lipoyltransferase: MUN89_04920.

[Heme biosynthesis, plants and bacteria, glutamate => heme (module M00121, partly present)]
1. L-Glutamate => L-Glutamyl-tRNA(Glu). tRNA(Glu) + L-Glutamate + ATP <=> L-Glutamyl-tRNA(Glu) + Diphosphate + AMP (R05578, EC 6.1.1.24). Catalysed by nondiscriminating glutamyl-tRNA synthetase: gltX (MUN89_01260).
2. L-Glutamyl-tRNA(Glu) => (S)-4-Amino-5-oxopentanoate. Reaction R04109 (hemA), as in step 1 of module M00926.
3. (S)-4-Amino-5-oxopentanoate => 5-Aminolevulinate. Reaction R02272 (hemL, MUN89_12935, MUN89_17440), as in step 2 of module M00926.
4. 5-Aminolevulinate => Porphobilinogen. Reaction R00036 (hemB), as in step 3 of module M00926.
5. Porphobilinogen => Hydroxymethylbilane. Reaction R00084 (hemC), as in step 4 of module M00926.
6. Hydroxymethylbilane => Uroporphyrinogen III. Reaction R03165 (MUN89_10175, MUN89_21480), as in step 5 of module M00926.
7. Uroporphyrinogen III => Coproporphyrinogen III. Reaction R03197 (hemE), as in step 6 of module M00926.
8. Coproporphyrinogen III => Protoporphyrinogen IX. Coproporphyrinogen III + 2 S-Adenosyl-L-methionine <=> Protoporphyrinogen IX + 2 CO2 + 2 L-Methionine + 2 5'-Deoxyadenosine (R06895, EC 1.3.98.3). Catalysed by oxygen-independent coproporphyrinogen III oxidase: hemW (MUN89_10700).
9. Protoporphyrinogen IX => Protoporphyrin. Protoporphyrinogen IX + 3 Oxygen <=> Protoporphyrin + 3 Hydrogen peroxide (R03222, EC 1.3.3.4). Catalysed by protoporphyrinogen/coproporphyrinogen III oxidase: hemY.
10. Protoporphyrin => Heme. Protoporphyrin + Fe2+ <=> Heme + 2 H+ (R00310, EC 4.98.1.1). Catalysed by protoporphyrin/coproporphyrin ferrochelatase: hemH.

[Menaquinone biosynthesis, chorismate (+ polyprenyl-PP) => menaquinol (module M00116, partly present)]
1. Chorismate <=> Isochorismate (R01717, EC 5.4.4.2). Catalysed by menaquinone-specific isochorismate synthase: MUN89_09255.
2. Isochorismate => 2-Succinyl-5-enolpyruvyl-6-hydroxy-3-cyclohexene-1-carboxylate. Reaction R08165.
3. 2-Succinyl-5-enolpyruvyl-6-hydroxy-3-cyclohexene-1-carboxylate => (1R,6R)-6-Hydroxy-2-succinylcyclohexa-2,4-diene-1-carboxylate. 2-Succinyl-5-enolpyruvyl-6-hydroxy-3-cyclohexene-1-carboxylate <=> (1R,6R)-6-Hydroxy-2-succinylcyclohexa-2,4-diene-1-carboxylate + Pyruvate (R08166, EC 4.2.99.20). Catalysed by 2-succinyl-6-hydroxy-2,4-cyclohexadiene-1-carboxylate synthase: menH (MUN89_09265).
4. (1R,6R)-6-Hydroxy-2-succinylcyclohexa-2,4-diene-1-carboxylate => 2-Succinylbenzoate. 2-Succinylbenzoate + H2O <=> (1R,6R)-6-Hydroxy-2-succinylcyclohexa-2,4-diene-1-carboxylate (R04031, EC 4.2.1.113). Catalysed by o-succinylbenzoate synthase: menC (MUN89_09280).
5. 2-Succinylbenzoate => 2-Succinylbenzoyl-CoA. ATP + 2-Succinylbenzoate + CoA <=> AMP + Diphosphate + 2-Succinylbenzoyl-CoA (R04030, EC 6.2.1.26). Catalysed by o-succinylbenzoate---CoA ligase: MUN89_09275.
6. 2-Succinylbenzoyl-CoA => 1,4-Dihydroxy-2-naphthoyl-CoA. 2-Succinylbenzoyl-CoA <=> 1,4-Dihydroxy-2-naphthoyl-CoA + H2O (R07263, EC 4.1.3.36). Catalysed by naphthoate synthase: menB (MUN89_09270).
7. 1,4-Dihydroxy-2-naphthoyl-CoA => 1,4-Dihydroxy-2-naphthoate. 1,4-Dihydroxy-2-naphthoyl-CoA + H2O <=> 1,4-Dihydroxy-2-naphthoate + CoA (R07262, EC 3.1.2.28). Catalysed by 1,4-dihydroxy-2-naphthoyl-CoA hydrolase: MUN89_09245.
8. 1,4-Dihydroxy-2-naphthoate + all-trans-Polyprenyl diphosphate => Demethylmenaquinol. all-trans-Polyprenyl diphosphate + 1,4-Dihydroxy-2-naphthoate <=> Demethylmenaquinol + Diphosphate + CO2 (R10757, EC 2.5.1.74). Catalysed by 1,4-dihydroxy-2-naphthoate polyprenyltransferase: MUN89_06210.
9. Demethylmenaquinol => Menaquinol. Demethylmenaquinol + S-Adenosyl-L-methionine <=> Menaquinol + S-Adenosyl-L-homocysteine (R09736, EC 2.1.1.163). Catalysed by demethylmenaquinone methyltransferase / 2-methoxy-6-polyprenyl-1,4-benzoquinol methylase: MUN89_12080.

[Pimeloyl-ACP biosynthesis, BioC-BioH pathway, malonyl-ACP => pimeloyl-ACP (module M00572, partly present)]
1. Malonyl-[acyl-carrier protein] => Malonyl-[acp] methyl ester. Reaction R09543.
2. Malonyl-[acp] methyl ester => 3-Ketoglutaryl-[acp] methyl ester. Malonyl-[acp] methyl ester + Malonyl-[acyl-carrier protein] <=> 3-Ketoglutaryl-[acp] methyl ester + CO2 + Acyl-carrier protein (R10115, EC 2.3.1.179). Catalysed by 3-oxoacyl-[acyl-carrier-protein] synthase II: fabF (MUN89_16170).
3. 3-Ketoglutaryl-[acp] methyl ester => 3-Hydroxyglutaryl-[acp] methyl ester. 3-Ketoglutaryl-[acp] methyl ester + NADPH + H+ <=> 3-Hydroxyglutaryl-[acp] methyl ester + NADP+ (R10116, EC 1.1.1.100). Catalysed by 3-oxoacyl-[acyl-carrier protein] reductase: MUN89_09665, MUN89_13660, fabG (MUN89_14155), MUN89_15530, MUN89_18090, MUN89_19600.
4. 3-Hydroxyglutaryl-[acp] methyl ester => Enoylglutaryl-[acp] methyl ester. 3-Hydroxyglutaryl-[acp] methyl ester <=> Enoylglutaryl-[acp] methyl ester + H2O (R10117, EC 4.2.1.59). Catalysed by 3-hydroxyacyl-[acyl-carrier-protein] dehydratase: fabZ (MUN89_05340).
5. Enoylglutaryl-[acp] methyl ester => Glutaryl-[acp] methyl ester. Enoylglutaryl-[acp] methyl ester + NADPH + H+ <=> Glutaryl-[acp] methyl ester + NADP+ (R10118, EC 1.3.1.10). Catalysed by enoyl-[acyl-carrier protein] reductase I: fabI (MUN89_16025), fabI (MUN89_18725).
6. Glutaryl-[acp] methyl ester => 3-Ketopimeloyl-[acp] methyl ester. Glutaryl-[acp] methyl ester + Malonyl-[acyl-carrier protein] <=> 3-Ketopimeloyl-[acp] methyl ester + CO2 + Acyl-carrier protein (R10119, EC 2.3.1.179). Catalysed by 3-oxoacyl-[acyl-carrier-protein] synthase II: fabF.
7. 3-Ketopimeloyl-[acp] methyl ester => 3-Hydroxypimeloyl-[acp] methyl ester. 3-Ketopimeloyl-[acp] methyl ester + NADPH + H+ <=> 3-Hydroxypimeloyl-[acp] methyl ester + NADP+ (R10120, EC 1.1.1.100). Catalysed by 3-oxoacyl-[acyl-carrier protein] reductase: MUN89_09665, MUN89_13660, fabG, MUN89_15530, MUN89_18090, MUN89_19600.
8. 3-Hydroxypimeloyl-[acp] methyl ester => Enoylpimeloyl-[acp] methyl ester. 3-Hydroxypimeloyl-[acp] methyl ester <=> Enoylpimeloyl-[acp] methyl ester + H2O (R10121, EC 4.2.1.59). Catalysed by 3-hydroxyacyl-[acyl-carrier-protein] dehydratase: fabZ.
9. Enoylpimeloyl-[acp] methyl ester => Pimeloyl-[acyl-carrier protein] methyl ester. Enoylpimeloyl-[acp] methyl ester + NADPH + H+ <=> Pimeloyl-[acyl-carrier protein] methyl ester + NADP+ (R10122, EC 1.3.1.10). Catalysed by enoyl-[acyl-carrier protein] reductase I: fabI.
10. Pimeloyl-[acyl-carrier protein] methyl ester => Pimeloyl-[acyl-carrier protein]. Reaction R09725.

[Thiamine biosynthesis, prokaryotes, AIR (+ DXP/glycine) => TMP/TPP (module M00895, partly present)]
1. Sulfur-carrier protein => Adenylyl-[sulfur-carrier protein]. Sulfur-carrier protein + ATP <=> Adenylyl-[sulfur-carrier protein] + Diphosphate (R07459, EC 2.7.7.73). Catalysed by sulfur carrier protein ThiS adenylyltransferase: MUN89_00240, MUN89_12780.
2. Adenylyl-[sulfur-carrier protein] => Thiocarboxy-[sulfur-carrier protein]. [Enzyme]-S-sulfanylcysteine + Adenylyl-[sulfur-carrier protein] + Reduced acceptor <=> AMP + Thiocarboxy-[sulfur-carrier protein] + [Enzyme]-cysteine + Acceptor (R07461, EC 2.8.1.4). Catalysed by tRNA uracil 4-sulfurtransferase: thiI (MUN89_09620).
3. New starting compound: Glycine => Iminoglycine. Glycine + Oxygen <=> Iminoglycine + Hydrogen peroxide (R07463, EC 1.4.3.19). Catalysed by glycine oxidase: MUN89_12765.
4. 1-Deoxy-D-xylulose 5-phosphate + Iminoglycine + Thiocarboxy-[sulfur-carrier protein] => 2-[(2R,5Z)-2-Carboxy-4-methylthiazol-5(2H)-ylidene]ethyl phosphate. 1-Deoxy-D-xylulose 5-phosphate + Iminoglycine + Thiocarboxy-[sulfur-carrier protein] <=> 2-[(2R,5Z)-2-Carboxy-4-methylthiazol-5(2H)-ylidene]ethyl phosphate + Sulfur-carrier protein + 2 H2O (R10247, EC 2.8.1.10). Catalysed by thiazole synthase: MUN89_12775.
5. 2-[(2R,5Z)-2-Carboxy-4-methylthiazol-5(2H)-ylidene]ethyl phosphate <=> 2-(2-Carboxy-4-methylthiazol-5-yl)ethyl phosphate (R09977, EC 5.3.99.10). Catalysed by thiazole tautomerase (transcriptional regulator TenI): MUN89_12760.
6. New starting compound: Aminoimidazole ribotide => 4-Amino-2-methyl-5-(phosphooxymethyl)pyrimidine. Reaction R03472.
7. 4-Amino-2-methyl-5-(phosphooxymethyl)pyrimidine => 4-Amino-5-hydroxymethyl-2-methylpyrimidine diphosphate. ATP + 4-Amino-2-methyl-5-(phosphooxymethyl)pyrimidine <=> ADP + 4-Amino-5-hydroxymethyl-2-methylpyrimidine diphosphate (R04509, EC 2.7.4.7). Catalysed by hydroxymethylpyrimidine/phosphomethylpyrimidine kinase: thiD (MUN89_03865).
8. 4-Amino-5-hydroxymethyl-2-methylpyrimidine diphosphate + 2-(2-Carboxy-4-methylthiazol-5-yl)ethyl phosphate => Thiamin monophosphate. 4-Amino-5-hydroxymethyl-2-methylpyrimidine diphosphate + 2-(2-Carboxy-4-methylthiazol-5-yl)ethyl phosphate <=> Thiamin monophosphate + Diphosphate + CO2 (R10712, EC 2.5.1.3). Catalysed by thiamine-phosphate pyrophosphorylase: thiE (MUN89_03875).
9. Thiamin monophosphate => Thiamin diphosphate. Reaction R00617.

[De novo pyrimidine biosynthesis, glutamine (+ PRPP) => UMP (module M00051, partly present)]
1. L-Glutamine => Carbamoyl phosphate. 2 ATP + L-Glutamine + HCO3- + H2O <=> 2 ADP + Orthophosphate + L-Glutamate + Carbamoyl phosphate (R00575, EC 6.3.5.5). Catalysed by carbamoyl-phosphate synthase large subunit: MUN89_04100, carB (MUN89_14320); carbamoyl-phosphate synthase small subunit: MUN89_04090, MUN89_14325.
2. Carbamoyl phosphate => N-Carbamoyl-L-aspartate. Carbamoyl phosphate + L-Aspartate <=> Orthophosphate + N-Carbamoyl-L-aspartate (R01397, EC 2.1.3.2). Catalysed by aspartate carbamoyltransferase catalytic subunit: MUN89_14335.
3. N-Carbamoyl-L-aspartate => (S)-Dihydroorotate. (S)-Dihydroorotate + H2O <=> N-Carbamoyl-L-aspartate (R01993, EC 3.5.2.3). Catalysed by dihydroorotase: MUN89_14330, MUN89_20450.
4. (S)-Dihydroorotate => Orotate. (S)-Dihydroorotate + NAD+ <=> Orotate + H+ + NADH (R01869, EC 1.3.1.14). Catalysed by dihydroorotate dehydrogenase (NAD+) catalytic subunit: MUN89_14310.
5. Orotate + 5-Phospho-alpha-D-ribose 1-diphosphate => Orotidine 5'-phosphate. Orotidine 5'-phosphate + Diphosphate <=> Orotate + 5-Phospho-alpha-D-ribose 1-diphosphate (R01870, EC 2.4.2.10). Catalysed by orotate phosphoribosyltransferase: pyrE (MUN89_14300).
6. Orotidine 5'-phosphate => UMP. Orotidine 5'-phosphate <=> UMP + CO2 (R00965, EC 4.1.1.23). Catalysed by orotidine-5'-phosphate decarboxylase: pyrF (MUN89_14305).

[NAD biosynthesis, tryptophan => quinolinate => NAD (module M00912, partly present)]
1. L-Tryptophan => L-Formylkynurenine. L-Tryptophan + Oxygen <=> L-Formylkynurenine (R00678, EC 1.13.11.11). Catalysed by tryptophan 2,3-dioxygenase: kynA (MUN89_04485).
2. L-Formylkynurenine => L-Kynurenine. L-Formylkynurenine + H2O <=> Formate + L-Kynurenine (R01959, EC 3.5.1.9). Catalysed by arylformamidase: MUN89_04665.
3. L-Kynurenine => 3-Hydroxy-L-kynurenine. Reaction R01960.
4. 3-Hydroxy-L-kynurenine => 3-Hydroxyanthranilate. 3-Hydroxy-L-kynurenine + H2O <=> 3-Hydroxyanthranilate + L-Alanine (R02668, EC 3.7.1.3). Catalysed by kynureninase: kynU (MUN89_04670).
5. 3-Hydroxyanthranilate => 2-Amino-3-carboxymuconate semialdehyde. Reaction R02665.
6. 2-Amino-3-carboxymuconate semialdehyde => Quinolinate. Quinolinate + H2O <=> 2-Amino-3-carboxymuconate semialdehyde (R04293). Non-enzymatic.
7. Quinolinate => Nicotinate D-ribonucleotide. Nicotinate D-ribonucleotide + Diphosphate + CO2 <=> Quinolinate + 5-Phospho-alpha-D-ribose 1-diphosphate (R03348, EC 2.4.2.19). Catalysed by nicotinate-nucleotide pyrophosphorylase (carboxylating): nadC (MUN89_03745).
8. Nicotinate D-ribonucleotide => Deamino-NAD+. ATP + Nicotinate D-ribonucleotide <=> Diphosphate + Deamino-NAD+ (R03005, EC 2.7.7.18). Catalysed by nicotinate-nucleotide adenylyltransferase: MUN89_10615.
9. Deamino-NAD+ => NAD+. ATP + Deamino-NAD+ + Ammonia <=> AMP + Diphosphate + NAD+ (R00189, EC 6.3.1.5). Catalysed by NAD+ synthase: nadE (MUN89_10325), nadE (MUN89_12690).

[Molybdenum cofactor biosynthesis, GTP => molybdenum cofactor (module M00880, partly present)]
1. GTP => (8S)-3',8-Cyclo-7,8-dihydroguanosine 5'-triphosphate. Reaction R09394.
2. (8S)-3',8-Cyclo-7,8-dihydroguanosine 5'-triphosphate => Precursor Z. (8S)-3',8-Cyclo-7,8-dihydroguanosine 5'-triphosphate + H2O <=> Precursor Z + Diphosphate (R11372, EC 4.6.1.17). Catalysed by cyclic pyranopterin monophosphate synthase: moaC (MUN89_21225).
3. Precursor Z => Molybdopterin. Precursor Z + 2 Thiocarboxy-[sulfur-carrier protein] <=> Molybdopterin + 2 Sulfur-carrier protein (R09395, EC 2.8.1.12). Catalysed by molybdopterin synthase catalytic subunit: MUN89_16210.
4. Molybdopterin => Adenylated molybdopterin. ATP + Molybdopterin <=> Diphosphate + Adenylated molybdopterin (R09726, EC 2.7.7.75). Catalysed by molybdopterin adenylyltransferase: MUN89_09655, MUN89_21080.
5. Adenylated molybdopterin => Molybdoenzyme molybdenum cofactor. Adenylated molybdopterin + Molybdate <=> Molybdoenzyme molybdenum cofactor + AMP + H2O (R09735, EC 2.10.1.1). Catalysed by molybdopterin molybdotransferase: MUN89_15090.

[Adenine ribonucleotide biosynthesis, IMP => ADP,ATP (module M00049, partly present)]
1. IMP => N6-(1,2-Dicarboxyethyl)-AMP. Reaction R01135.
2. N6-(1,2-Dicarboxyethyl)-AMP => AMP. N6-(1,2-Dicarboxyethyl)-AMP <=> Fumarate + AMP (R01083, EC 4.3.2.2). Catalysed by adenylosuccinate lyase: purB (MUN89_19885).
3. AMP => ADP. ATP + AMP <=> 2 ADP (R00127, EC 2.7.4.3). Catalysed by adenylate kinase: MUN89_01040, MUN89_15925.
4. ADP => ATP. ATP + NDP <=> ADP + Nucleoside triphosphate (R00331, EC 2.7.4.6). Catalysed by nucleoside-diphosphate kinase: ndk.

[Further reactions]
  2-Methoxy-6-all-trans-polyprenyl-1,4-benzoquinol => 5-Methoxy-2-methyl-3-(all-trans-polyprenyl)benzene-1,4-diol. S-Adenosyl-L-methionine + 2-Methoxy-6-all-trans-polyprenyl-1,4-benzoquinol <=> S-Adenosyl-L-homocysteine + 5-Methoxy-2-methyl-3-(all-trans-polyprenyl)benzene-1,4-diol (R09737, EC 2.1.1.201). Catalysed by demethylmenaquinone methyltransferase / 2-methoxy-6-polyprenyl-1,4-benzoquinol methylase: MUN89_12080.
  Cob(II)yrinate a,c diamide => Adenosyl cobyrinate a,c diamide. 2 ATP + 2 Cob(II)yrinate a,c diamide + [Reduced NADPH---hemoprotein reductase] <=> 2 Triphosphate + 2 Adenosyl cobyrinate a,c diamide + [Oxidized NADPH---hemoprotein reductase] (R12184, EC 2.5.1.17). Catalysed by cob(I)alamin adenosyltransferase: MUN89_17415.
  D-Fructose 6-phosphate => D-Mannose 6-phosphate. D-Mannose 6-phosphate <=> D-Fructose 6-phosphate (R00772, EC 5.3.1.8). Catalysed by mannose-6-phosphate isomerase: manA (MUN89_07020).
  D-Glucose 1-phosphate => UDP-glucose. UTP + D-Glucose 1-phosphate <=> Diphosphate + UDP-glucose (R00289, EC 2.7.7.9). Catalysed by UTP--glucose-1-phosphate uridylyltransferase: galU (MUN89_07110), galU (MUN89_07175).
  UDP-glucose => UDP-glucuronate. UDP-glucose + H2O + 2 NAD+ <=> UDP-glucuronate + 2 NADH + 2 H+ (R00286, EC 1.1.1.22). Catalysed by UDPglucose 6-dehydrogenase: MUN89_05505, MUN89_07180.
  Pyridoxine phosphate => Pyridoxal phosphate. Pyridoxine phosphate + Oxygen <=> Hydrogen peroxide + Pyridoxal phosphate (R00278, EC 1.4.3.5). Catalysed by pyridoxamine 5'-phosphate oxidase: MUN89_17950.
  Thiamin monophosphate => Thiamine. Thiamin monophosphate + H2O <=> Thiamine + Orthophosphate (R02135, EC 3.1.3.1). Catalysed by alkaline phosphatase: MUN89_11120.
  Thiamine => Thiamin diphosphate. ATP + Thiamine <=> AMP + Thiamin diphosphate (R00619, EC 2.7.6.2). Catalysed by thiamine pyrophosphokinase: MUN89_14230.
  Dethiobiotin => Biotin. Dethiobiotin + Sulfur donor + 2 S-Adenosyl-L-methionine + 2 e- + 2 H+ <=> Biotin + 2 L-Methionine + 2 5'-Deoxyadenosine (R01078, EC 2.8.1.6). Catalysed by biotin synthase: bioB (MUN89_00445).
  Iminoaspartate => Quinolinate. Quinolinate + 2 H2O + Orthophosphate <=> Iminoaspartate + Glycerone phosphate (R04292, EC 2.5.1.72). Catalysed by quinolinate synthase: nadA (MUN89_03740).
  3-Aminopropanal => beta-Alanine. 3-Aminopropanal + NAD+ + H2O <=> beta-Alanine + NADH + H+ (R00904, EC 1.2.1.3). Catalysed by aldehyde dehydrogenase (NAD+): MUN89_11635.
  [Lipoyl-carrier protein E2]-N6-octanoyl-L-lysine => Enzyme N6-(dihydrolipoyl)lysine. [Lipoyl-carrier protein E2]-N6-octanoyl-L-lysine + [Fe-S] cluster scaffold protein carrying a [4Fe-4S]2+ cluster + 2 S-Adenosyl-L-methionine + 2 Reduced [2Fe-2S] ferredoxin + 8 H+ <=> Enzyme N6-(dihydrolipoyl)lysine + [Fe-S] cluster scaffold protein + 2 Hydrogen sulfide + 4 Fe2+ + 2 L-Methionine + 2 5'-Deoxyadenosine + 2 Oxidized [2Fe-2S] ferredoxin (R12423, EC 2.8.1.8). Catalysed by lipoyl synthase: lipA.
  Heme => Heme O. Heme + H2O + trans,trans-Farnesyl diphosphate <=> Heme O + Diphosphate (R07411, EC 2.5.1.141). Catalysed by heme o synthase: cyoE (MUN89_14640).
  Heme O => Heme A. Heme O + H2O + 2 Acceptor <=> Heme A + 2 Reduced acceptor (R07412, EC 1.17.99.9). Catalysed by heme a synthase: MUN89_07875.
  GTP => 7,8-Dihydroneopterin 3'-triphosphate. GTP + H2O <=> 7,8-Dihydroneopterin 3'-triphosphate + Formate (R00424, EC 3.5.4.16). Catalysed by GTP cyclohydrolase IB: folE2.
  7,8-Dihydroneopterin 3'-triphosphate => 6-Pyruvoyltetrahydropterin. 7,8-Dihydroneopterin 3'-triphosphate <=> 6-Pyruvoyltetrahydropterin + Triphosphate (R04286, EC 4.2.3.12). Catalysed by 6-pyruvoyltetrahydropterin/6-carboxytetrahydropterin synthase: queD (MUN89_17640).
  4-Methyl-5-(2-phosphooxyethyl)thiazole + 4-Amino-5-hydroxymethyl-2-methylpyrimidine diphosphate => Thiamin monophosphate. 4-Amino-5-hydroxymethyl-2-methylpyrimidine diphosphate + 4-Methyl-5-(2-phosphooxyethyl)thiazole <=> Diphosphate + Thiamin monophosphate (R03223, EC 2.5.1.3). Catalysed by thiamine-phosphate pyrophosphorylase: thiE.
  NAD+ => NADP+. ATP + NAD+ <=> ADP + NADP+ (R00104, EC 2.7.1.23). Catalysed by NAD+ kinase: MUN89_09630, MUN89_16050.
  Dihydrofolate <=> Folate. Dihydrofolate + NAD+ <=> Folate + NADH + H+ (R02235, EC 1.5.1.3). Catalysed by dihydrofolate reductase: MUN89_12430.
  Folate => Tetrahydrofolate. Tetrahydrofolate + 2 NAD+ <=> Folate + 2 NADH + 2 H+ (R00937, EC 1.5.1.3). Catalysed by dihydrofolate reductase: MUN89_12430.
  Tetrahydrofolate <=> THF-L-glutamate. ATP + Tetrahydrofolate + L-Glutamate <=> ADP + Orthophosphate + THF-L-glutamate (R00942, EC 6.3.2.17). Catalysed by dihydrofolate synthase / folylpolyglutamate synthase: MUN89_10205.
  Folate => Tetrahydrofolate. Tetrahydrofolate + 2 NADP+ <=> Folate + 2 NADPH + 2 H+ (R00940, EC 1.5.1.3). Catalysed by dihydrofolate reductase: MUN89_12430.
  Dihydrofolate <=> Folate. Dihydrofolate + NADP+ <=> Folate + NADPH + H+ (R02236, EC 1.5.1.3). Catalysed by dihydrofolate reductase: MUN89_12430.
  UDP-glucuronate <=> UDP-D-galacturonate (R01385, EC 5.1.3.6). Catalysed by UDP-glucuronate 4-epimerase: MUN89_05510.
  Thiamine => 5-(2-Hydroxyethyl)-4-methylthiazole + 4-Amino-5-hydroxymethyl-2-methylpyrimidine. Thiamine + H2O <=> 4-Amino-5-hydroxymethyl-2-methylpyrimidine + 5-(2-Hydroxyethyl)-4-methylthiazole + H+ (R02133, EC 3.5.99.2). Catalysed by thiaminase (transcriptional activator TenA): tenA (MUN89_03860), tenA (MUN89_13090).
  4-Amino-5-hydroxymethyl-2-methylpyrimidine => 4-Amino-2-methyl-5-(phosphooxymethyl)pyrimidine. ATP + 4-Amino-5-hydroxymethyl-2-methylpyrimidine <=> ADP + 4-Amino-2-methyl-5-(phosphooxymethyl)pyrimidine (R03471, EC 2.7.1.49). Catalysed by hydroxymethylpyrimidine/phosphomethylpyrimidine kinase: thiD.
  5-(2-Hydroxyethyl)-4-methylthiazole => 4-Methyl-5-(2-phosphooxyethyl)thiazole. ATP + 5-(2-Hydroxyethyl)-4-methylthiazole <=> ADP + 4-Methyl-5-(2-phosphooxyethyl)thiazole (R04448, EC 2.7.1.50). Catalysed by hydroxyethylthiazole kinase: thiM (MUN89_03870).
  Enzyme N6-(dihydrolipoyl)lysine <=> Enzyme N6-(lipoyl)lysine. Enzyme N6-(dihydrolipoyl)lysine + NAD+ <=> Enzyme N6-(lipoyl)lysine + NADH + H+ (R07618, EC 1.8.1.4). Catalysed by dihydrolipoyl dehydrogenase: lpdA (MUN89_11360), lpdA (MUN89_14755).
  Pyridoxal <=> Pyridoxal phosphate. ATP + Pyridoxal <=> ADP + Pyridoxal phosphate (R00174, EC 2.7.1.35). Catalysed by pyridoxine kinase: thiD (MUN89_04285).
  L-Methionine => S-Adenosyl-L-methionine. Orthophosphate + Diphosphate + S-Adenosyl-L-methionine <=> ATP + L-Methionine + H2O (R00177, EC 2.5.1.6). Catalysed by S-adenosylmethionine synthetase: metK (MUN89_09310).
  Nicotinate => Nicotinate D-ribonucleotide. Nicotinate D-ribonucleotide + Diphosphate + ADP + Orthophosphate <=> Nicotinate + 5-Phospho-alpha-D-ribose 1-diphosphate + ATP + H2O + H+ (R01724, EC 6.3.4.21). Catalysed by nicotinate phosphoribosyltransferase: MUN89_09500.
  Cob(I)alamin => Cobamide coenzyme. ATP + Cob(I)alamin <=> Triphosphate + Cobamide coenzyme (R01492, EC 2.5.1.17). Catalysed by cob(I)alamin adenosyltransferase: MUN89_17415.
  Pyridoxine <=> Pyridoxine phosphate. ATP + Pyridoxine <=> ADP + Pyridoxine phosphate (R01909, EC 2.7.1.35). Catalysed by pyridoxine kinase: thiD.
  L-Cysteine => [Enzyme]-S-sulfanylcysteine. [Enzyme]-cysteine + L-Cysteine <=> [Enzyme]-S-sulfanylcysteine + L-Alanine (R07460, EC 2.8.1.7). Catalysed by cysteine desulfurase: MUN89_03755, MUN89_09615, MUN89_10465.
  Octanoic acid => [Lipoyl-carrier protein E2]-N6-octanoyl-L-lysine. ATP + Octanoic acid + Lipoyl-carrier protein E2 <=> [Lipoyl-carrier protein E2]-N6-octanoyl-L-lysine + AMP + Diphosphate (R12429, EC 6.3.1.20). Catalysed by lipoate---protein ligase: MUN89_16435.
  7,8-Dihydrobiopterin => Tetrahydrobiopterin. Tetrahydrobiopterin + NADP+ <=> 7,8-Dihydrobiopterin + NADPH + H+ (R11765, EC 1.5.1.3). Catalysed by dihydrofolate reductase: MUN89_12430.
  THF-polyglutamate <=> THF-polyglutamate. ATP + THF-polyglutamate(n) + L-Glutamate <=> ADP + Orthophosphate + THF-polyglutamate(n+1) (R04241, EC 6.3.2.17). Catalysed by dihydrofolate synthase / folylpolyglutamate synthase: MUN89_10205.

[Modules complete in this genome]
  Riboflavin biosynthesis, plants and bacteria, GTP => riboflavin/FMN/FAD (M00125)
  Tetrahydrofolate biosynthesis, GTP => THF (M00126)
  Pyrimidine ribonucleotide biosynthesis, UMP => UDP/UTP,CDP/CTP (M00052)
  C1-unit interconversion, prokaryotes (M00140)
  Pantothenate biosynthesis, valine/L-aspartate => pantothenate (M00119)
  Coenzyme A biosynthesis, pantothenate => CoA (M00120)
  Siroheme biosynthesis, glutamyl-tRNA => siroheme (M00846)
  Lipoic acid biosynthesis, animals and bacteria, octanoyl-ACP => dihydrolipoyl-H => dihydrolipoyl-E2 (M00883)
  Heme biosynthesis, bacteria, glutamyl-tRNA => coproporphyrin III => heme (M00926)
